A KEGG organism pathway
Organism: Curtobacterium sp. MR_MD2014 (Prokaryotes > Bacteria > Actinomycetota > Curtobacterium)
Projected from a reference pathway through KEGG orthologs, so not all of it need apply to this organism.

Reactions:
* Very-long-chain acyl-CoA => Very-long-chain alpha-carboxyacyl-CoA. ATP + Very-long-chain acyl-CoA + HCO3- <=> ADP + Orthophosphate + Very-long-chain alpha-carboxyacyl-CoA (R13256, EC 6.4.1.-). Catalysed by propionyl-CoA/long-chain acyl-CoA carboxylase carboxyl transferase subunit: NI26_10425.
* Apo-[acyl-carrier protein] => Acyl-carrier protein. CoA + Apo-[acyl-carrier protein] <=> Adenosine 3',5'-bisphosphate + Acyl-carrier protein (R01625, EC 2.7.8.7). Catalysed by holo-[acyl-carrier protein] synthase: NI26_06880, NI26_14820.

Other genes on the map:
* NI26_06825: acyl carrier protein [K02078]

The pathway described above: Mycolic acid biosynthesis - Curtobacterium sp. MR_MD2014
KEGG pathway cum00074
Class: Metabolism > Lipid metabolism

Mycolic acids are alpha-alkyl, beta-hydroxy long-chain fatty acids, which are essential components of the cell walls of mycobacteria and related bacteria such as Nocardia and Rhodococcus. The structures of mycolic acids are composed of a meromycolic chain and an alpha-branch. Functional groups and carbon chain lengths vary depending on the genus, species and strain levels of bacteria. Corynebacteria also synthesize mycolic acids, called corynomycolic acids, which are shorter and less modified than mycobacterial mycolic acids. In mycobacteria, the biosynthetic pathway starts with de novo synthesis and elongation of fatty acids by FAS I and FAS II, respectively. FAS II products undergo further elongation, desaturation and modification to produce meromycolic acids, while carboxylation of very-long-chain acyl-CoA further elongated by FAS I yields carboxyacyl-CoA (alpha-branch). Mycolic beta-ketoester formed by condensation of the activated meromycolic chain and the carboxylated acyl chain, upon reduction, leads to the mature mycolate, TMM (trehalose monomycolate). Mycolyltransferase (Ag85) then catalyzes the transfer of a mycolate from TMM to the cell wall arabinogalactan and to other TMMs to form mAGP and TDM (trehalose dimycolate), respectively.
